beta-Alanine metabolism in an organism or community that the file does not name
Subsystem of gimme_output (diCenzo-GC/Tn-Core), a genome-scale metabolic model of an organism or community that the file does not name. It holds 4 reactions and 5 genes.
The model file names no subsystems; reactions are grouped by the subsystem or pathway that their identifiers have in BiGG, VMH, KEGG or MetaCyc, so a group may be only a fragment of its pathway.

- L-Alanine + 3-Oxopropanoate <-> Pyruvate + beta-Alanine in the cytosol. L-Alanine:3-oxopropanoate aminotransferase (EC 2.6.1.18), encoded by smc04388 or smc01534. PROTEIN_ASSOCIATION:(smc04388 or smc01534);KEGG_RID:R00907;PROTEIN_CLASS:2.6.1.18
- ATP + beta-Alanine + Pantoate -> PPi + AMP + PAN in the cytosol. Pantoate beta alanine ligase AMP forming (EC 6.3.2.1), encoded by smc01880. PROTEIN_ASSOCIATION:panC;KEGG_RID:R02473;PROTEIN_CLASS:6.3.2.1
- CoA + NAD + 3-Oxopropanoate <-> CO2 + Acetyl-CoA + NADH in the cytosol. 3-Oxopropanoate:NAD+ oxidoreductase (decarboxylating, (EC 1.2.1.18, 1.2.1.27), encoded by smc00781. PROTEIN_ASSOCIATION:iolA;KEGG_RID:R00705;PROTEIN_CLASS:1.2.1.18
- H+ + Malonyl-CoA -> CO2 + Acetyl-CoA in the cytosol. Malonyl-CoA carboxy-lyase (EC 4.1.1.9), encoded by sma0151. PROTEIN_ASSOCIATION:sma0151;PROTEIN_CLASS:4.1.1.9 Closed in the default model.

Genes: smc04388, smc01534, smc01880, smc00781, sma0151